# Nitrotoluene degradation - Klebsiella ornithinolytica B6
KEGG pathway ror00633
Organism: Klebsiella ornithinolytica B6 (Prokaryotes > Bacteria > Enterobacteria > Klebsiella)
Derived from the reference map by orthology, which does not show that the pathway is active here.
Class: Metabolism > Xenobiotics biodegradation and metabolism

Reactions:
* Trinitrotoluene => 4-Hydroxylamino-2,6-dinitrotoluene. Trinitrotoluene + 2 NADPH + 2 H+ <=> 4-Hydroxylamino-2,6-dinitrotoluene + 2 NADP+ + H2O (R08014, EC 1.-.-.-). Catalysed by nitroreductase: RORB6_10760; nitroreductase / dihydropteridine reductase: RORB6_12315; N-ethylmaleimide reductase: RORB6_04995, RORB6_07725.
* Trinitrotoluene => 4-Hydroxylamino-2,6-dinitrotoluene. Trinitrotoluene + 2 NADH + 2 H+ <=> 4-Hydroxylamino-2,6-dinitrotoluene + 2 NAD+ + H2O (R08017, EC 1.-.-.-). Catalysed by nitroreductase: RORB6_10760; nitroreductase / dihydropteridine reductase: RORB6_12315; N-ethylmaleimide reductase: RORB6_04995, RORB6_07725.
* Trinitrotoluene => 2-Hydroxylamino-4,6-dinitrotoluene. Trinitrotoluene + 2 NADH + 2 H+ <=> 2-Hydroxylamino-4,6-dinitrotoluene + 2 NAD+ + H2O (R08042, EC 1.-.-.-). Catalysed by nitroreductase: RORB6_10760; nitroreductase / dihydropteridine reductase: RORB6_12315; N-ethylmaleimide reductase: RORB6_04995, RORB6_07725.
